Organism: Homo sapiens
Category: Metabolite Pathway / Metabolic

Steps:
1. NADH + Dihydroxyacetone phosphate + Hydrogen Ion => NAD + Glycerol 3-phosphate; enzyme: Glycerol-3-phosphate dehydrogenase [NAD(+)], cytoplasmic (GPD1)
2. Myristoleoyl-CoA + Glycerol 3-phosphate => Coenzyme A + LPA(14:1(9Z)/0:0); enzyme: Glycerol-3-phosphate acyltransferase 1, mitochondrial (GPAM)
3. Nervonoyl-CoA + LPA(14:1(9Z)/0:0) => Coenzyme A + PA(14:1(9Z)/24:1(15Z)); enzyme: 1-acyl-sn-glycerol-3-phosphate acyltransferase alpha (AGPAT1)
4. Water + PA(14:1(9Z)/24:1(15Z)) => DG(14:1(9Z)/24:1(15Z)/0:0) + Phosphate; enzyme: Phosphatidate phosphatase LPIN1 (LPIN1)
5. Eicosapentaenoyl-CoA + DG(14:1(9Z)/24:1(15Z)/0:0) => Coenzyme A + TG(14:1(9Z)/24:1(15Z)/20:5(5Z,8Z,11Z,14Z,17Z)); enzyme: Diacylglycerol O-acyltransferase 1 (DGAT1)

Linked pathways:
Glycolysis via Dihydroxyacetone phosphate

Proteins:
Glycerol-3-phosphate acyltransferase 1, mitochondrial (GPAM, Q9HCL2); Glycerol-3-phosphate dehydrogenase [NAD(+)], cytoplasmic (GPD1, P21695); 1-acyl-sn-glycerol-3-phosphate acyltransferase alpha (AGPAT1, Q99943); Diacylglycerol O-acyltransferase 1 (DGAT1, O75907); Phosphatidate phosphatase LPIN1 (LPIN1, Q14693)

Metabolites:
Coenzyme A; DG(14:1(9Z)/24:1(15Z)/0:0); Dihydroxyacetone phosphate; Eicosapentaenoyl-CoA; Glycerol 3-phosphate; Hydrogen Ion; LPA(14:1(9Z)/0:0); Myristoleoyl-CoA; NAD; NADH; Nervonoyl-CoA; PA(14:1(9Z)/24:1(15Z)); Phosphate; TG(14:1(9Z)/24:1(15Z)/20:5(5Z,8Z,11Z,14Z,17Z)); Water

Summary:
A triglyceride (TG, triacylglycerol, TAG, or triacylglyceride) is an ester derived from glycerol and three fatty acids. Triglycerides are the main constituents of body fat in humans and other animals, as well as vegetable fat. They are also present in the blood to enable the bidirectional transference of adipose fat and blood glucose from the liver, and are a major component of human skin oils. (Wikipedia) De novo biosynthesis of triglycerides is also known as the phosphatidic acid pathway, and it is mainly associated with the liver and adipose tissue. All membrane-localized enzymes are coloured dark green in the image. First, dihydroxyacetone phosphate (or glycerone phosphate) from glycolysis is used by the cytosolic enzyme glycerol-3-phosphate dehydrogenase [NAD(+)] to synthesize sn-glycerol 3-phosphate. Second, the mitochondrial outer membrane enzyme glycerol-3-phosphate acyltransferase esterifies an acyl-group to the sn-1 position of sn-glycerol 3-phosphate to form 1-acyl-sn-glycerol 3-phosphate (lysophosphatidic acid or LPA). The next three steps are localized to the endoplasmic reticulum membrane. The enzyme 1-acyl-sn-glycerol-3-phosphate acyltransferase converts LPA into phosphatidic acid (1,2-diacyl-sn-glycerol 3-phosphate) by esterifying an acyl-group to the sn-2 position of the glycerol backbone. Next, magnesium-dependent phosphatidate phosphatase catalyzes the conversion of phosphatidic acid into diacylglycerol. Last, the enzyme diacylglycerol O-acyltransferase synthesizes triacylglycerol from diacylglycerol and a fatty acyl-CoA.

References:
PMID 18238778, PMID 21873652, PMID 16214399, PMID 8944226, PMID 24549054, PMID 7772607, PMID 14702039, PMID 17974005

Pathway: De Novo Triacylglycerol Biosynthesis TG(14:1(9Z)/24:1(15Z)/20:5(5Z,8Z,11Z,14Z,17Z)) (SMP0020936, PW021811)